Fatty acid metabolism - Desulfonema limicola
KEGG pathway dli01212
Organism: Desulfonema limicola (Prokaryotes > Bacteria > Thermodesulfobacteriota > Desulfonema)
Derived from the reference map by orthology, which does not show that the pathway is active here.
Class: Pathway map

beta-Oxidation (module M00087, partly present)
(1) Palmitoyl-CoA => trans-Hexadec-2-enoyl-CoA. Palmitoyl-CoA + FAD <=> trans-Hexadec-2-enoyl-CoA + FADH2 (R01279, EC 1.3.8.7). Catalysed by acyl-CoA dehydrogenase: dnl_42340.
(2) trans-Hexadec-2-enoyl-CoA <=> (S)-3-Hydroxyhexadecanoyl-CoA. Reaction R04738. No gene is listed for this step.
(3) (S)-3-Hydroxyhexadecanoyl-CoA <=> 3-Oxopalmitoyl-CoA. (S)-3-Hydroxyhexadecanoyl-CoA + NAD+ <=> 3-Oxopalmitoyl-CoA + NADH + H+ (R04737, EC 1.1.1.35). Catalysed by 3-hydroxyacyl-CoA dehydrogenase: fadN (dnl_15240), fadJ (dnl_16060).
(4) 3-Oxopalmitoyl-CoA <=> Tetradecanoyl-CoA + Acetyl-CoA. Tetradecanoyl-CoA + Acetyl-CoA <=> CoA + 3-Oxopalmitoyl-CoA (R03991, EC 2.3.1.16). Catalysed by acetyl-CoA acyltransferase: fadA (dnl_15230).
(5) Tetradecanoyl-CoA => trans-Tetradec-2-enoyl-CoA. Tetradecanoyl-CoA + FAD <=> trans-Tetradec-2-enoyl-CoA + FADH2 (R03990, EC 1.3.8.7). Catalysed by acyl-CoA dehydrogenase: dnl_42340.
(6) trans-Tetradec-2-enoyl-CoA <=> (S)-3-Hydroxytetradecanoyl-CoA. Reaction R04740. No gene is listed for this step.
(7) (S)-3-Hydroxytetradecanoyl-CoA <=> 3-Oxotetradecanoyl-CoA. (S)-3-Hydroxytetradecanoyl-CoA + NAD+ <=> 3-Oxotetradecanoyl-CoA + NADH (R04739, EC 1.1.1.35). Catalysed by 3-hydroxyacyl-CoA dehydrogenase: fadN, fadJ.
(8) 3-Oxotetradecanoyl-CoA <=> Lauroyl-CoA + Acetyl-CoA. Lauroyl-CoA + Acetyl-CoA <=> CoA + 3-Oxotetradecanoyl-CoA (R03858, EC 2.3.1.16). Catalysed by acetyl-CoA acyltransferase: fadA.
(9) Lauroyl-CoA => 2-trans-Dodecenoyl-CoA. Lauroyl-CoA + FAD <=> 2-trans-Dodecenoyl-CoA + FADH2 (R03857, EC 1.3.8.7). Catalysed by acyl-CoA dehydrogenase: dnl_42340.
(10) 2-trans-Dodecenoyl-CoA <=> (S)-3-Hydroxydodecanoyl-CoA. Reaction R04170. No gene is listed for this step.
(11) (S)-3-Hydroxydodecanoyl-CoA <=> 3-Oxododecanoyl-CoA. (S)-3-Hydroxydodecanoyl-CoA + NAD+ <=> 3-Oxododecanoyl-CoA + NADH + H+ (R04741, EC 1.1.1.35). Catalysed by 3-hydroxyacyl-CoA dehydrogenase: fadN, fadJ.
(12) 3-Oxododecanoyl-CoA <=> Decanoyl-CoA + Acetyl-CoA. Decanoyl-CoA + Acetyl-CoA <=> CoA + 3-Oxododecanoyl-CoA (R04742, EC 2.3.1.16). Catalysed by acetyl-CoA acyltransferase: fadA.
(13) Decanoyl-CoA => trans-Dec-2-enoyl-CoA. Decanoyl-CoA + FAD <=> trans-Dec-2-enoyl-CoA + FADH2 (R04754, EC 1.3.8.7). Catalysed by acyl-CoA dehydrogenase: dnl_42340.
(14) trans-Dec-2-enoyl-CoA <=> (S)-Hydroxydecanoyl-CoA. Reaction R04744. No gene is listed for this step.
(15) (S)-Hydroxydecanoyl-CoA <=> 3-Oxodecanoyl-CoA. (S)-Hydroxydecanoyl-CoA + NAD+ <=> 3-Oxodecanoyl-CoA + NADH + H+ (R04743, EC 1.1.1.35). Catalysed by 3-hydroxyacyl-CoA dehydrogenase: fadN, fadJ.
(16) 3-Oxodecanoyl-CoA <=> Octanoyl-CoA + Acetyl-CoA. Octanoyl-CoA + Acetyl-CoA <=> CoA + 3-Oxodecanoyl-CoA (R03778, EC 2.3.1.16). Catalysed by acetyl-CoA acyltransferase: fadA.
(17) Octanoyl-CoA => trans-Oct-2-enoyl-CoA. Octanoyl-CoA + FAD <=> trans-Oct-2-enoyl-CoA + FADH2 (R03777, EC 1.3.8.7). Catalysed by acyl-CoA dehydrogenase: dnl_42340.
(18) trans-Oct-2-enoyl-CoA <=> (S)-3-Hydroxyoctanoyl-CoA. Reaction R04746. No gene is listed for this step.
(19) (S)-3-Hydroxyoctanoyl-CoA <=> 3-Oxooctanoyl-CoA. (S)-3-Hydroxyoctanoyl-CoA + NAD+ <=> 3-Oxooctanoyl-CoA + NADH + H+ (R04745, EC 1.1.1.35). Catalysed by 3-hydroxyacyl-CoA dehydrogenase: fadN, fadJ.
(20) 3-Oxooctanoyl-CoA <=> Hexanoyl-CoA + Acetyl-CoA. Hexanoyl-CoA + Acetyl-CoA <=> CoA + 3-Oxooctanoyl-CoA (R04747, EC 2.3.1.16). Catalysed by acetyl-CoA acyltransferase: fadA.
(21) Hexanoyl-CoA => trans-Hex-2-enoyl-CoA. Hexanoyl-CoA + FAD <=> trans-Hex-2-enoyl-CoA + FADH2 (R04751, EC 1.3.8.1, 1.3.8.7). Catalysed by butyryl-CoA dehydrogenase: bcd (dnl_39880), dnl_55730; acyl-CoA dehydrogenase: dnl_42340.
(22) trans-Hex-2-enoyl-CoA <=> (S)-Hydroxyhexanoyl-CoA. Reaction R04749. No gene is listed for this step.
(23) (S)-Hydroxyhexanoyl-CoA <=> 3-Oxohexanoyl-CoA. (S)-Hydroxyhexanoyl-CoA + NAD+ <=> 3-Oxohexanoyl-CoA + NADH + H+ (R04748, EC 1.1.1.35). Catalysed by 3-hydroxyacyl-CoA dehydrogenase: fadN, fadJ.
(24) 3-Oxohexanoyl-CoA <=> Butanoyl-CoA + Acetyl-CoA. Acetyl-CoA + Butanoyl-CoA <=> CoA + 3-Oxohexanoyl-CoA (R01177, EC 2.3.1.16, 2.3.1.9). Catalysed by acetyl-CoA C-acetyltransferase: atoB (dnl_39850), thlA (dnl_45950), dnl_51930; acetyl-CoA acyltransferase: fadA.
(25) Butanoyl-CoA <=> Crotonoyl-CoA. Butanoyl-CoA + FAD <=> FADH2 + Crotonoyl-CoA (R01175, EC 1.3.8.1, 1.3.8.7). Catalysed by butyryl-CoA dehydrogenase: bcd, dnl_55730; acyl-CoA dehydrogenase: dnl_42340.
(26) Crotonoyl-CoA <=> (S)-3-Hydroxybutanoyl-CoA. Reaction R03026. No gene is listed for this step.
(27) (S)-3-Hydroxybutanoyl-CoA <=> Acetoacetyl-CoA. (S)-3-Hydroxybutanoyl-CoA + NAD+ <=> Acetoacetyl-CoA + NADH + H+ (R01975, EC 1.1.1.35). Catalysed by 3-hydroxyacyl-CoA dehydrogenase: fadN, fadJ.
(28) Acetoacetyl-CoA <=> Acetyl-CoA. 2 Acetyl-CoA <=> CoA + Acetoacetyl-CoA (R00238, EC 2.3.1.16, 2.3.1.9). Catalysed by acetyl-CoA C-acetyltransferase: atoB, thlA, dnl_51930; acetyl-CoA acyltransferase: fadA.

Fatty acid biosynthesis, initiation (module M00082, partly present)
(1) Acetyl-CoA => Malonyl-CoA. Reaction R00742. No gene is listed for this step.
(2) Malonyl-CoA => Malonyl-[acyl-carrier protein]. Malonyl-CoA + Acyl-carrier protein <=> CoA + Malonyl-[acyl-carrier protein] (R01626, EC 2.3.1.39). Catalysed by [acyl-carrier-protein] S-malonyltransferase: fabD (dnl_03950).
(3) From the substrate of step 1: Acetyl-CoA => Acetyl-[acyl-carrier protein]. Reaction R01624. No gene is listed for this step.
(4) Acetyl-[acyl-carrier protein] + Malonyl-[acyl-carrier protein] => Acetoacetyl-[acp]. Acetyl-[acyl-carrier protein] + Malonyl-[acyl-carrier protein] <=> Acetoacetyl-[acp] + CO2 + Acyl-carrier protein (R04355, EC 2.3.1.179, 2.3.1.41). Catalysed by 3-oxoacyl-[acyl-carrier-protein] synthase I: dnl_31160; 3-oxoacyl-[acyl-carrier-protein] synthase II: fabB (dnl_04410), fabF1 (dnl_08200), dnl_23240, dnl_24040, dnl_24050, fabF2 (dnl_35000).
  Alternative to steps 3-4: Acetyl-CoA + Malonyl-[acyl-carrier protein] => Acetoacetyl-[acp]. Acetyl-CoA + Malonyl-[acyl-carrier protein] <=> Acetoacetyl-[acp] + CoA + CO2 (R10707, EC 2.3.1.180). Catalysed by 3-oxoacyl-[acyl-carrier-protein] synthase III: fabH1 (dnl_05800), fabH2 (dnl_35680), dnl_47130, fabH3 (dnl_58240).

Further reactions
  Acetoacetyl-[acp] => (3R)-3-Hydroxybutanoyl-[acyl-carrier protein]. (3R)-3-Hydroxybutanoyl-[acyl-carrier protein] + NADP+ <=> Acetoacetyl-[acp] + NADPH + H+ (R04533, EC 1.1.1.100). Catalysed by 3-oxoacyl-[acyl-carrier protein] reductase: fabG1 (dnl_15420), fabG2 (dnl_16880), fabG3 (dnl_35020).
  (3R)-3-Hydroxybutanoyl-[acyl-carrier protein] => But-2-enoyl-[acyl-carrier protein]. (3R)-3-Hydroxybutanoyl-[acyl-carrier protein] <=> But-2-enoyl-[acyl-carrier protein] + H2O (R04428, EC 4.2.1.59). Catalysed by 3-hydroxyacyl-[acyl-carrier-protein] dehydratase: dnl_23280, fabZ (dnl_42970).
  Butyryl-[acp] + Malonyl-[acyl-carrier protein] => 3-Oxohexanoyl-[acp]. Butyryl-[acp] + Malonyl-[acyl-carrier protein] <=> 3-Oxohexanoyl-[acp] + CO2 + Acyl-carrier protein (R04952, EC 2.3.1.179, 2.3.1.41). Catalysed by 3-oxoacyl-[acyl-carrier-protein] synthase I: dnl_31160; 3-oxoacyl-[acyl-carrier-protein] synthase II: fabB, fabF1, dnl_23240, dnl_24040, dnl_24050, fabF2.
  3-Oxohexanoyl-[acp] => (3R)-3-Hydroxyhexanoyl-[acyl-carrier protein]. (3R)-3-Hydroxyhexanoyl-[acyl-carrier protein] + NADP+ <=> 3-Oxohexanoyl-[acp] + NADPH + H+ (R04953, EC 1.1.1.100). Catalysed by 3-oxoacyl-[acyl-carrier protein] reductase: fabG1, fabG2, fabG3.
  (3R)-3-Hydroxyhexanoyl-[acyl-carrier protein] => trans-Hex-2-enoyl-[acp]. (3R)-3-Hydroxyhexanoyl-[acyl-carrier protein] <=> trans-Hex-2-enoyl-[acp] + H2O (R04954, EC 4.2.1.59). Catalysed by 3-hydroxyacyl-[acyl-carrier-protein] dehydratase: dnl_23280, fabZ.
  Hexanoyl-[acp] + Malonyl-[acyl-carrier protein] => 3-Oxooctanoyl-[acp]. Hexanoyl-[acp] + Malonyl-[acyl-carrier protein] <=> 3-Oxooctanoyl-[acp] + CO2 + Acyl-carrier protein (R04957, EC 2.3.1.179, 2.3.1.41). Catalysed by 3-oxoacyl-[acyl-carrier-protein] synthase I: dnl_31160; 3-oxoacyl-[acyl-carrier-protein] synthase II: fabB, fabF1, dnl_23240, dnl_24040, dnl_24050, fabF2.
  3-Oxooctanoyl-[acp] => (3R)-3-Hydroxyoctanoyl-[acyl-carrier protein]. (3R)-3-Hydroxyoctanoyl-[acyl-carrier protein] + NADP+ <=> 3-Oxooctanoyl-[acp] + NADPH + H+ (R04536, EC 1.1.1.100). Catalysed by 3-oxoacyl-[acyl-carrier protein] reductase: fabG1, fabG2, fabG3.
  (3R)-3-Hydroxyoctanoyl-[acyl-carrier protein] => trans-Oct-2-enoyl-[acp]. (3R)-3-Hydroxyoctanoyl-[acyl-carrier protein] <=> trans-Oct-2-enoyl-[acp] + H2O (R04537, EC 4.2.1.59). Catalysed by 3-hydroxyacyl-[acyl-carrier-protein] dehydratase: dnl_23280, fabZ.
  Octanoyl-[acp] + Malonyl-[acyl-carrier protein] => 3-Oxodecanoyl-[acp]. Octanoyl-[acp] + Malonyl-[acyl-carrier protein] <=> 3-Oxodecanoyl-[acp] + CO2 + Acyl-carrier protein (R04960, EC 2.3.1.179, 2.3.1.41). Catalysed by 3-oxoacyl-[acyl-carrier-protein] synthase I: dnl_31160; 3-oxoacyl-[acyl-carrier-protein] synthase II: fabB, fabF1, dnl_23240, dnl_24040, dnl_24050, fabF2.
  3-Oxodecanoyl-[acp] => (3R)-3-Hydroxydecanoyl-[acyl-carrier protein]. (3R)-3-Hydroxydecanoyl-[acyl-carrier protein] + NADP+ <=> 3-Oxodecanoyl-[acp] + NADPH (R04534, EC 1.1.1.100). Catalysed by 3-oxoacyl-[acyl-carrier protein] reductase: fabG1, fabG2, fabG3.
  (3R)-3-Hydroxydecanoyl-[acyl-carrier protein] => trans-Dec-2-enoyl-[acp]. (3R)-3-Hydroxydecanoyl-[acyl-carrier protein] <=> trans-Dec-2-enoyl-[acp] + H2O (R04535, EC 4.2.1.59). Catalysed by 3-hydroxyacyl-[acyl-carrier-protein] dehydratase: dnl_23280, fabZ.
  Decanoyl-[acp] + Malonyl-[acyl-carrier protein] => 3-Oxododecanoyl-[acp]. Decanoyl-[acp] + Malonyl-[acyl-carrier protein] <=> 3-Oxododecanoyl-[acp] + CO2 + Acyl-carrier protein (R04963, EC 2.3.1.179, 2.3.1.41). Catalysed by 3-oxoacyl-[acyl-carrier-protein] synthase I: dnl_31160; 3-oxoacyl-[acyl-carrier-protein] synthase II: fabB, fabF1, dnl_23240, dnl_24040, dnl_24050, fabF2.
  3-Oxododecanoyl-[acp] => (3R)-3-Hydroxydodecanoyl-[acyl-carrier protein]. (3R)-3-Hydroxydodecanoyl-[acyl-carrier protein] + NADP+ <=> 3-Oxododecanoyl-[acp] + NADPH + H+ (R04964, EC 1.1.1.100). Catalysed by 3-oxoacyl-[acyl-carrier protein] reductase: fabG1, fabG2, fabG3.
  (3R)-3-Hydroxydodecanoyl-[acyl-carrier protein] => trans-Dodec-2-enoyl-[acp]. (3R)-3-Hydroxydodecanoyl-[acyl-carrier protein] <=> trans-Dodec-2-enoyl-[acp] + H2O (R04965, EC 4.2.1.59). Catalysed by 3-hydroxyacyl-[acyl-carrier-protein] dehydratase: dnl_23280, fabZ.
  Dodecanoyl-[acyl-carrier protein] + Malonyl-[acyl-carrier protein] => 3-Oxotetradecanoyl-[acp]. Dodecanoyl-[acyl-carrier protein] + Malonyl-[acyl-carrier protein] <=> 3-Oxotetradecanoyl-[acp] + CO2 + Acyl-carrier protein (R04726, EC 2.3.1.179, 2.3.1.41). Catalysed by 3-oxoacyl-[acyl-carrier-protein] synthase I: dnl_31160; 3-oxoacyl-[acyl-carrier-protein] synthase II: fabB, fabF1, dnl_23240, dnl_24040, dnl_24050, fabF2.
  3-Oxotetradecanoyl-[acp] => (3R)-3-Hydroxytetradecanoyl-[acyl-carrier protein]. (3R)-3-Hydroxytetradecanoyl-[acyl-carrier protein] + NADP+ <=> 3-Oxotetradecanoyl-[acp] + NADPH + H+ (R04566, EC 1.1.1.100). Catalysed by 3-oxoacyl-[acyl-carrier protein] reductase: fabG1, fabG2, fabG3.
  (3R)-3-Hydroxytetradecanoyl-[acyl-carrier protein] => trans-Tetradec-2-enoyl-[acp]. (3R)-3-Hydroxytetradecanoyl-[acyl-carrier protein] <=> trans-Tetradec-2-enoyl-[acp] + H2O (R04568, EC 4.2.1.59). Catalysed by 3-hydroxyacyl-[acyl-carrier-protein] dehydratase: dnl_23280, fabZ.
  Tetradecanoyl-[acp] + Malonyl-[acyl-carrier protein] => 3-Oxohexadecanoyl-[acp]. Tetradecanoyl-[acp] + Malonyl-[acyl-carrier protein] <=> 3-Oxohexadecanoyl-[acp] + CO2 + Acyl-carrier protein (R04968, EC 2.3.1.179, 2.3.1.41). Catalysed by 3-oxoacyl-[acyl-carrier-protein] synthase I: dnl_31160; 3-oxoacyl-[acyl-carrier-protein] synthase II: fabB, fabF1, dnl_23240, dnl_24040, dnl_24050, fabF2.
  3-Oxohexadecanoyl-[acp] => (3R)-3-Hydroxypalmitoyl-[acyl-carrier protein]. (3R)-3-Hydroxypalmitoyl-[acyl-carrier protein] + NADP+ <=> 3-Oxohexadecanoyl-[acp] + NADPH + H+ (R04543, EC 1.1.1.100). Catalysed by 3-oxoacyl-[acyl-carrier protein] reductase: fabG1, fabG2, fabG3.
  (3R)-3-Hydroxypalmitoyl-[acyl-carrier protein] => trans-Hexadec-2-enoyl-[acp]. (3R)-3-Hydroxypalmitoyl-[acyl-carrier protein] <=> trans-Hexadec-2-enoyl-[acp] + H2O (R04544, EC 4.2.1.59). Catalysed by 3-hydroxyacyl-[acyl-carrier-protein] dehydratase: dnl_23280, fabZ.
  Hexadecanoic acid => Palmitoyl-CoA. ATP + Hexadecanoic acid + CoA <=> AMP + Palmitoyl-CoA + Diphosphate (R01280, EC 6.2.1.3). Catalysed by long-chain-fatty-acid---CoA ligase: dnl_13580, fadD (dnl_37120), dnl_46950, dnl_57790.
  Hexadecanoyl-[acp] => 3-Oxostearoyl-[acp]. Hexadecanoyl-[acp] + Malonyl-[acyl-carrier protein] <=> 3-Oxostearoyl-[acp] + Acyl-carrier protein + CO2 (R07762, EC 2.3.1.179, 2.3.1.41). Catalysed by 3-oxoacyl-[acyl-carrier-protein] synthase I: dnl_31160; 3-oxoacyl-[acyl-carrier-protein] synthase II: fabB, fabF1, dnl_23240, dnl_24040, dnl_24050, fabF2.
  3-Oxostearoyl-[acp] => (3R)-3-Hydroxyoctadecanoyl-[acyl-carrier protein]. 3-Oxostearoyl-[acp] + NADPH + H+ <=> (3R)-3-Hydroxyoctadecanoyl-[acyl-carrier protein] + NADP+ (R07763, EC 1.1.1.100). Catalysed by 3-oxoacyl-[acyl-carrier protein] reductase: fabG1, fabG2, fabG3.
  (3R)-3-Hydroxyoctadecanoyl-[acyl-carrier protein] => (2E)-Octadecenoyl-[acp]. (3R)-3-Hydroxyoctadecanoyl-[acyl-carrier protein] <=> (2E)-Octadecenoyl-[acp] + H2O (R07764, EC 2.3.1.-, 4.2.1.-). Catalysed by 3-hydroxyacyl-[acyl-carrier-protein] dehydratase: dnl_23280, fabZ.

Modules complete in this genome
  beta-Oxidation, acyl-CoA synthesis (M00086)
